Pathway: Sulfur metabolism - Escherichia coli SMS-3-5 (environmental)
KEGG pathway ecm00920
Organism: Escherichia coli SMS-3-5 (environmental) (Prokaryotes > Bacteria > Enterobacteria > Escherichia)
Projected from a reference pathway through KEGG orthologs, so not all of it need apply to this organism.
Class: Metabolism > Energy metabolism

[Assimilatory sulfate reduction, sulfate => H2S (module M00176, complete in this genome)]
Step 1: Sulfate <=> Adenylyl sulfate. ATP + Sulfate <=> Diphosphate + Adenylyl sulfate (R00529, EC 2.7.7.4). Catalysed by sulfate adenylyltransferase subunit 1: cysN (EcSMS35_2877); sulfate adenylyltransferase subunit 2: cysD (EcSMS35_2878).
Step 2: Adenylyl sulfate => 3'-Phosphoadenylyl sulfate. ATP + Adenylyl sulfate <=> ADP + 3'-Phosphoadenylyl sulfate (R00509, EC 2.7.1.25). Catalysed by adenylylsulfate kinase: cysC (EcSMS35_2876).
Step 3: 3'-Phosphoadenylyl sulfate => Sulfite. Thioredoxin + 3'-Phosphoadenylyl sulfate <=> Thioredoxin disulfide + Sulfite + Adenosine 3',5'-bisphosphate (R02021, EC 1.8.4.8). Catalysed by phosphoadenosine phosphosulfate reductase: cysH (EcSMS35_2890).
Step 4: Sulfite <=> Hydrogen sulfide. Hydrogen sulfide + 3 NADP+ + 3 H2O <=> Sulfite + 3 NADPH + 3 H+ (R00858, EC 1.8.1.2). Catalysed by sulfite reductase (NADPH) flavoprotein alpha-component: cysJ (EcSMS35_2892); sulfite reductase (NADPH) hemoprotein beta-component: cysI (EcSMS35_2891).

[Cysteine biosynthesis, serine => cysteine (module M00021, complete in this genome)]
Step 1: L-Serine => O-Acetyl-L-serine. L-Serine + Acetyl-CoA <=> O-Acetyl-L-serine + CoA (R00586, EC 2.3.1.30). Catalysed by serine O-acetyltransferase: cysE (EcSMS35_3944).
Step 2: O-Acetyl-L-serine + Hydrogen sulfide => L-Cysteine. O-Acetyl-L-serine + Hydrogen sulfide <=> L-Cysteine + Acetate (R00897, EC 2.5.1.47). Catalysed by cysteine synthase: cysK (EcSMS35_2569).

[Further reactions]
- 3'-Phosphoadenylyl sulfate => Adenylyl sulfate. 3'-Phosphoadenylyl sulfate + H2O <=> Adenylyl sulfate + Orthophosphate (R00508, EC 3.1.3.7). Catalysed by 3'(2'), 5'-bisphosphate nucleotidase: cysQ (EcSMS35_4694).
- O-Succinyl-L-homoserine + Hydrogen sulfide => Succinate + L-Homocysteine. O-Succinyl-L-homoserine + Hydrogen sulfide <=> L-Homocysteine + Succinate (R01288, EC 2.5.1.48). Catalysed by cystathionine gamma-synthase: metB (EcSMS35_4381).
- Dimethyl sulfoxide => Dimethyl sulfide. Dimethyl sulfide + Menaquinone + H2O <=> Dimethyl sulfoxide + Menaquinol (R09501, EC 1.8.5.3). Catalysed by anaerobic dimethyl sulfoxide reductase subunit A: dmsA (EcSMS35_2226); anaerobic dimethyl sulfoxide reductase subunit B: dmsB_2 (EcSMS35_2225); anaerobic dimethyl sulfoxide reductase subunit C: dmsC1 (EcSMS35_2224).
- Thiosulfate => Sulfite. Thiosulfate + Cyanide ion <=> Sulfite + Thiocyanate (R01931, EC 2.8.1.1). Catalysed by thiosulfate/3-mercaptopyruvate sulfurtransferase: sseA (EcSMS35_2673); thiosulfate sulfurtransferase: glpE (EcSMS35_3705).
- Thiosulfate <=> Hydrogen sulfide + Sulfite. Thiosulfate + Menaquinol <=> Sulfite + Hydrogen sulfide + Menaquinone (R10149, EC 1.8.5.5). Catalysed by thiosulfate reductase cytochrome b subunit: EcSMS35_1527.
- L-Homoserine => O-Succinyl-L-homoserine. Succinyl-CoA + L-Homoserine <=> CoA + O-Succinyl-L-homoserine (R01777, EC 2.3.1.46). Catalysed by homoserine O-succinyltransferase/O-acetyltransferase: metA (EcSMS35_4467).
- Taurine => Sulfite. Taurine + 2-Oxoglutarate + Oxygen <=> Sulfite + Aminoacetaldehyde + Succinate + CO2 (R05320, EC 1.14.11.17). Catalysed by taurine dioxygenase: tauD (EcSMS35_0397).
- Alkanesulfonate => Sulfite. Alkanesulfonate + Reduced FMN + Oxygen <=> Aldehyde + FMN + Sulfite + H2O (R07210, EC 1.14.14.5). Catalysed by FMN reductase: EcSMS35_2182; alkanesulfonate monooxygenase: ssuD (EcSMS35_2184).
- Methanesulfonic acid => Sulfite. Methanesulfonic acid + Reduced FMN + Oxygen <=> FMN + Sulfite + H2O + Formaldehyde (R10206, EC 1.14.14.34, 1.14.14.5). Catalysed by FMN reductase: EcSMS35_2182; alkanesulfonate monooxygenase: ssuD.

[Other genes on the map]
- cysP (EcSMS35_2580): sulfate/thiosulfate ABC transporter, periplasmic sulfate/thiosulfate-binding protein [K02048]
- sbp (EcSMS35_4357): sulfate-binding protein [K23163]
- cysT (EcSMS35_2579): sulfate ABC transporter, permease protein CysT [K02046]
- cysW (EcSMS35_2578): sulfate ABC transporter, permease protein CysW [K02047]
- cysA (EcSMS35_2577): sulfate/thiosulfate ABC transporter, ATP-binding protein [K02045; EC 7.3.2.3]
- tauA (EcSMS35_0394): taurine ABC transporter, periplasmic taurine-binding protein [K15551]
- tauC (EcSMS35_0396): taurine uptake ABC transporter, permease protein [K15552]
- tauB (EcSMS35_0395): taurine ABC transporter, ATP-binding protein [K10831; EC 7.6.2.7]
- EcSMS35_2183: ABC transporter, periplasmic substrate-binding protein, aliphatic sulfonates family [K15553]
- EcSMS35_2185: putative sulfonate ABC transporter, permease protein [K15554]
- EcSMS35_2186: ABC transporter, ATP-binding protein [K15555; EC 7.6.2.14]

[Modules complete in this genome]
- Cysteine biosynthesis, serine => cysteine (M00021)
- Assimilatory sulfate reduction, sulfate => H2S (M00176)
